Cardiolipin Biosynthesis CL(10:0/i-18:0/i-21:0/23:0) (SMP0605663)

Organism: Rattus norvegicus
Category: Metabolite Pathway / Metabolic
Propagated by homology from SMP0182182

Description:
Cardiolipin (CL) is an important component of the inner mitochondrial membrane where it constitutes about 20% of the total lipid composition. It is essential for the optimal function of numerous enzymes that are involved in mitochondrial energy metabolism (Wikipedia). Cardiolipin biosynthesis occurs mainly in the mitochondria, but there also exists an alternative synthesis route for CDP-diacylglycerol that takes place in the endoplasmic reticulum. This second route may supplement this pathway. All membrane-localized enzymes are coloured dark green in the image. First, dihydroxyacetone phosphate (or glycerone phosphate) from glycolysis is used by the cytosolic enzyme glycerol-3-phosphate dehydrogenase [NAD(+)] to synthesize sn-glycerol 3-phosphate. Second, the mitochondrial outer membrane enzyme glycerol-3-phosphate acyltransferase esterifies an acyl-group to the sn-1 position of sn-glycerol 3-phosphate to form 1-acyl-sn-glycerol 3-phosphate (lysophosphatidic acid or LPA). Third, the enzyme 1-acyl-sn-glycerol-3-phosphate acyltransferase converts LPA into phosphatidic acid (PA or 1,2-diacyl-sn-glycerol 3-phosphate) by esterifying an acyl-group to the sn-2 position of the glycerol backbone. PA is then transferred to the inner mitochondrial membrane to continue cardiolipin synthesis. Fourth, magnesium-dependent phosphatidate cytidylyltransferase catalyzes the conversion of PA into CDP-diacylglycerol. Fifth, CDP-diacylglycerol--glycerol-3-phosphate 3-phosphatidyltransferase synthesizes phosphatidylglycerophosphate (PGP). Sixth, phosphatidylglycerophosphatase and protein-tyrosine phosphatase dephosphorylates PGP to form phosphatidylglycerol (PG). Last, cardiolipin synthase catalyzes the synthesis of cardiolipin by transferring a phosphatidyl group from a second CDP-diacylglycerol to PG. It requires a divalent metal cation cofactor.

References:
PMID 15057822, PMID 22673903, PMID 15489334, PMID 15632090